Acyl-protein thioesterase 1 (gene LYPLA1, UniProt O75608, HMDBP00056, locus 8q11.23); also called APT-1, LPL-I, LysoPLA I, Lysophospholipase 1, Lysophospholipase I, hAPT1 (part 2 of 9)

Organism: Homo sapiens

Associated metabolites:
PC(22:2(13Z,16Z)/P-18:1(9Z)); PC(22:4(7Z,10Z,13Z,16Z)/14:0); PC(22:4(7Z,10Z,13Z,16Z)/14:1(9Z)); PC(22:4(7Z,10Z,13Z,16Z)/15:0); PC(22:4(7Z,10Z,13Z,16Z)/16:0); PC(22:4(7Z,10Z,13Z,16Z)/16:1(9Z)); PC(22:4(7Z,10Z,13Z,16Z)/18:0); PC(22:4(7Z,10Z,13Z,16Z)/18:1(11Z)); PC(22:4(7Z,10Z,13Z,16Z)/18:1(9Z)); PC(22:4(7Z,10Z,13Z,16Z)/18:2(9Z,12Z)); PC(22:4(7Z,10Z,13Z,16Z)/18:3(6Z,9Z,12Z)); PC(22:4(7Z,10Z,13Z,16Z)/18:3(9Z,12Z,15Z)); PC(22:4(7Z,10Z,13Z,16Z)/18:4(6Z,9Z,12Z,15Z)); PC(22:4(7Z,10Z,13Z,16Z)/20:0); PC(22:4(7Z,10Z,13Z,16Z)/20:1(11Z)); PC(22:4(7Z,10Z,13Z,16Z)/20:2(11Z,14Z)); PC(22:4(7Z,10Z,13Z,16Z)/20:3(5Z,8Z,11Z)); PC(22:4(7Z,10Z,13Z,16Z)/20:3(8Z,11Z,14Z)); PC(22:4(7Z,10Z,13Z,16Z)/20:4(5Z,8Z,11Z,14Z)); PC(22:4(7Z,10Z,13Z,16Z)/20:4(8Z,11Z,14Z,17Z)); PC(22:4(7Z,10Z,13Z,16Z)/20:5(5Z,8Z,11Z,14Z,17Z)); PC(22:4(7Z,10Z,13Z,16Z)/22:0); PC(22:4(7Z,10Z,13Z,16Z)/22:1(13Z)); PC(22:4(7Z,10Z,13Z,16Z)/22:2(13Z,16Z)); PC(22:4(7Z,10Z,13Z,16Z)/22:4(7Z,10Z,13Z,16Z)); PC(22:4(7Z,10Z,13Z,16Z)/22:5(4Z,7Z,10Z,13Z,16Z)); PC(22:4(7Z,10Z,13Z,16Z)/22:5(7Z,10Z,13Z,16Z,19Z)); PC(22:4(7Z,10Z,13Z,16Z)/22:6(4Z,7Z,10Z,13Z,16Z,19Z)); PC(22:4(7Z,10Z,13Z,16Z)/24:0); PC(22:4(7Z,10Z,13Z,16Z)/24:1(15Z)); PC(22:4(7Z,10Z,13Z,16Z)/P-16:0); PC(22:4(7Z,10Z,13Z,16Z)/P-18:0); PC(22:4(7Z,10Z,13Z,16Z)/P-18:1(11Z)); PC(22:4(7Z,10Z,13Z,16Z)/P-18:1(9Z)); PC(22:5(4Z,7Z,10Z,13Z,16Z)/14:0); PC(22:5(4Z,7Z,10Z,13Z,16Z)/14:1(9Z)); PC(22:5(4Z,7Z,10Z,13Z,16Z)/15:0); PC(22:5(4Z,7Z,10Z,13Z,16Z)/16:0); PC(22:5(4Z,7Z,10Z,13Z,16Z)/16:1(9Z)); PC(22:5(4Z,7Z,10Z,13Z,16Z)/18:0); PC(22:5(4Z,7Z,10Z,13Z,16Z)/18:1(11Z)); PC(22:5(4Z,7Z,10Z,13Z,16Z)/18:1(9Z)); PC(22:5(4Z,7Z,10Z,13Z,16Z)/18:2(9Z,12Z)); PC(22:5(4Z,7Z,10Z,13Z,16Z)/18:3(6Z,9Z,12Z)); PC(22:5(4Z,7Z,10Z,13Z,16Z)/18:3(9Z,12Z,15Z)); PC(22:5(4Z,7Z,10Z,13Z,16Z)/18:4(6Z,9Z,12Z,15Z)); PC(22:5(4Z,7Z,10Z,13Z,16Z)/20:0); PC(22:5(4Z,7Z,10Z,13Z,16Z)/20:1(11Z)); PC(22:5(4Z,7Z,10Z,13Z,16Z)/20:2(11Z,14Z)); PC(22:5(4Z,7Z,10Z,13Z,16Z)/20:3(5Z,8Z,11Z)); PC(22:5(4Z,7Z,10Z,13Z,16Z)/20:3(8Z,11Z,14Z)); PC(22:5(4Z,7Z,10Z,13Z,16Z)/20:4(5Z,8Z,11Z,14Z)); PC(22:5(4Z,7Z,10Z,13Z,16Z)/20:4(8Z,11Z,14Z,17Z)); PC(22:5(4Z,7Z,10Z,13Z,16Z)/20:5(5Z,8Z,11Z,14Z,17Z)); PC(22:5(4Z,7Z,10Z,13Z,16Z)/22:0); PC(22:5(4Z,7Z,10Z,13Z,16Z)/22:1(13Z)); PC(22:5(4Z,7Z,10Z,13Z,16Z)/22:2(13Z,16Z)); PC(22:5(4Z,7Z,10Z,13Z,16Z)/22:4(7Z,10Z,13Z,16Z)); PC(22:5(4Z,7Z,10Z,13Z,16Z)/22:5(4Z,7Z,10Z,13Z,16Z)); PC(22:5(4Z,7Z,10Z,13Z,16Z)/22:5(7Z,10Z,13Z,16Z,19Z)); PC(22:5(4Z,7Z,10Z,13Z,16Z)/22:6(4Z,7Z,10Z,13Z,16Z,19Z)); PC(22:5(4Z,7Z,10Z,13Z,16Z)/24:0); PC(22:5(4Z,7Z,10Z,13Z,16Z)/24:1(15Z)); PC(22:5(4Z,7Z,10Z,13Z,16Z)/P-16:0); PC(22:5(4Z,7Z,10Z,13Z,16Z)/P-18:0); PC(22:5(4Z,7Z,10Z,13Z,16Z)/P-18:1(11Z)); PC(22:5(4Z,7Z,10Z,13Z,16Z)/P-18:1(9Z)); PC(22:5(7Z,10Z,13Z,16Z,19Z)/14:0); PC(22:5(7Z,10Z,13Z,16Z,19Z)/14:1(9Z)); PC(22:5(7Z,10Z,13Z,16Z,19Z)/15:0); PC(22:5(7Z,10Z,13Z,16Z,19Z)/16:0); PC(22:5(7Z,10Z,13Z,16Z,19Z)/16:1(9Z)); PC(22:5(7Z,10Z,13Z,16Z,19Z)/18:0); PC(22:5(7Z,10Z,13Z,16Z,19Z)/18:1(11Z)); PC(22:5(7Z,10Z,13Z,16Z,19Z)/18:1(9Z)); PC(22:5(7Z,10Z,13Z,16Z,19Z)/18:2(9Z,12Z)); PC(22:5(7Z,10Z,13Z,16Z,19Z)/18:3(6Z,9Z,12Z)); PC(22:5(7Z,10Z,13Z,16Z,19Z)/18:3(9Z,12Z,15Z)); PC(22:5(7Z,10Z,13Z,16Z,19Z)/18:4(6Z,9Z,12Z,15Z)); PC(22:5(7Z,10Z,13Z,16Z,19Z)/20:0); PC(22:5(7Z,10Z,13Z,16Z,19Z)/20:1(11Z)); PC(22:5(7Z,10Z,13Z,16Z,19Z)/20:2(11Z,14Z)); PC(22:5(7Z,10Z,13Z,16Z,19Z)/20:3(5Z,8Z,11Z)); PC(22:5(7Z,10Z,13Z,16Z,19Z)/20:3(8Z,11Z,14Z)); PC(22:5(7Z,10Z,13Z,16Z,19Z)/20:4(5Z,8Z,11Z,14Z)); PC(22:5(7Z,10Z,13Z,16Z,19Z)/20:4(8Z,11Z,14Z,17Z)); PC(22:5(7Z,10Z,13Z,16Z,19Z)/20:5(5Z,8Z,11Z,14Z,17Z)); PC(22:5(7Z,10Z,13Z,16Z,19Z)/22:0); PC(22:5(7Z,10Z,13Z,16Z,19Z)/22:1(13Z)); PC(22:5(7Z,10Z,13Z,16Z,19Z)/22:2(13Z,16Z)); PC(22:5(7Z,10Z,13Z,16Z,19Z)/22:4(7Z,10Z,13Z,16Z)); PC(22:5(7Z,10Z,13Z,16Z,19Z)/22:5(4Z,7Z,10Z,13Z,16Z)); PC(22:5(7Z,10Z,13Z,16Z,19Z)/22:5(7Z,10Z,13Z,16Z,19Z)); PC(22:5(7Z,10Z,13Z,16Z,19Z)/22:6(4Z,7Z,10Z,13Z,16Z,19Z)); PC(22:5(7Z,10Z,13Z,16Z,19Z)/24:0); PC(22:5(7Z,10Z,13Z,16Z,19Z)/24:1(15Z)); PC(22:5(7Z,10Z,13Z,16Z,19Z)/P-16:0); PC(22:5(7Z,10Z,13Z,16Z,19Z)/P-18:0); PC(22:5(7Z,10Z,13Z,16Z,19Z)/P-18:1(11Z)); PC(22:5(7Z,10Z,13Z,16Z,19Z)/P-18:1(9Z)); PC(22:6(4Z,7Z,10Z,13Z,16Z,19Z)/14:0); PC(22:6(4Z,7Z,10Z,13Z,16Z,19Z)/14:1(9Z)); PC(22:6(4Z,7Z,10Z,13Z,16Z,19Z)/15:0); PC(22:6(4Z,7Z,10Z,13Z,16Z,19Z)/16:0); PC(22:6(4Z,7Z,10Z,13Z,16Z,19Z)/16:1(9Z)); PC(22:6(4Z,7Z,10Z,13Z,16Z,19Z)/18:0); PC(22:6(4Z,7Z,10Z,13Z,16Z,19Z)/18:1(11Z)); PC(22:6(4Z,7Z,10Z,13Z,16Z,19Z)/18:1(9Z)); PC(22:6(4Z,7Z,10Z,13Z,16Z,19Z)/18:2(9Z,12Z)); PC(22:6(4Z,7Z,10Z,13Z,16Z,19Z)/18:3(6Z,9Z,12Z)); PC(22:6(4Z,7Z,10Z,13Z,16Z,19Z)/18:3(9Z,12Z,15Z)); PC(22:6(4Z,7Z,10Z,13Z,16Z,19Z)/18:4(6Z,9Z,12Z,15Z)); PC(22:6(4Z,7Z,10Z,13Z,16Z,19Z)/20:0); PC(22:6(4Z,7Z,10Z,13Z,16Z,19Z)/20:1(11Z)); PC(22:6(4Z,7Z,10Z,13Z,16Z,19Z)/20:2(11Z,14Z)); PC(22:6(4Z,7Z,10Z,13Z,16Z,19Z)/20:3(5Z,8Z,11Z)); PC(22:6(4Z,7Z,10Z,13Z,16Z,19Z)/20:3(8Z,11Z,14Z)); PC(22:6(4Z,7Z,10Z,13Z,16Z,19Z)/20:4(5Z,8Z,11Z,14Z)); PC(22:6(4Z,7Z,10Z,13Z,16Z,19Z)/20:4(8Z,11Z,14Z,17Z)); PC(22:6(4Z,7Z,10Z,13Z,16Z,19Z)/20:5(5Z,8Z,11Z,14Z,17Z)); PC(22:6(4Z,7Z,10Z,13Z,16Z,19Z)/22:0); PC(22:6(4Z,7Z,10Z,13Z,16Z,19Z)/22:1(13Z)); PC(22:6(4Z,7Z,10Z,13Z,16Z,19Z)/22:2(13Z,16Z)); PC(22:6(4Z,7Z,10Z,13Z,16Z,19Z)/22:4(7Z,10Z,13Z,16Z)); PC(22:6(4Z,7Z,10Z,13Z,16Z,19Z)/22:5(4Z,7Z,10Z,13Z,16Z)); PC(22:6(4Z,7Z,10Z,13Z,16Z,19Z)/22:5(7Z,10Z,13Z,16Z,19Z)); PC(22:6(4Z,7Z,10Z,13Z,16Z,19Z)/22:6(4Z,7Z,10Z,13Z,16Z,19Z)); PC(22:6(4Z,7Z,10Z,13Z,16Z,19Z)/24:0); PC(22:6(4Z,7Z,10Z,13Z,16Z,19Z)/24:1(15Z)); PC(22:6(4Z,7Z,10Z,13Z,16Z,19Z)/P-16:0); PC(22:6(4Z,7Z,10Z,13Z,16Z,19Z)/P-18:0); PC(22:6(4Z,7Z,10Z,13Z,16Z,19Z)/P-18:1(11Z)); PC(22:6(4Z,7Z,10Z,13Z,16Z,19Z)/P-18:1(9Z)); PC(24:0/14:0); PC(24:0/14:1(9Z)); PC(24:0/15:0); PC(24:0/16:0); PC(24:0/16:1(9Z)); PC(24:0/18:0); PC(24:0/18:1(11Z)); PC(24:0/18:1(9Z)); PC(24:0/18:2(9Z,12Z)); PC(24:0/18:3(6Z,9Z,12Z)); PC(24:0/18:3(9Z,12Z,15Z)); PC(24:0/18:4(6Z,9Z,12Z,15Z)); PC(24:0/20:0); PC(24:0/20:1(11Z)); PC(24:0/20:2(11Z,14Z)); PC(24:0/20:3(5Z,8Z,11Z)); PC(24:0/20:3(8Z,11Z,14Z)); PC(24:0/20:4(5Z,8Z,11Z,14Z)); PC(24:0/20:4(8Z,11Z,14Z,17Z)); PC(24:0/20:5(5Z,8Z,11Z,14Z,17Z)); PC(24:0/22:0); PC(24:0/22:1(13Z)); PC(24:0/22:2(13Z,16Z)); PC(24:0/22:4(7Z,10Z,13Z,16Z)); PC(24:0/22:5(4Z,7Z,10Z,13Z,16Z)); PC(24:0/22:5(7Z,10Z,13Z,16Z,19Z)); PC(24:0/22:6(4Z,7Z,10Z,13Z,16Z,19Z)); PC(24:0/24:0); PC(24:0/24:1(15Z)); PC(24:0/P-16:0); PC(24:0/P-18:0); PC(24:0/P-18:1(11Z)); PC(24:0/P-18:1(9Z)); PC(24:1(15Z)/14:0); PC(24:1(15Z)/14:1(9Z)); PC(24:1(15Z)/15:0); PC(24:1(15Z)/16:0); PC(24:1(15Z)/16:1(9Z)); PC(24:1(15Z)/18:0); PC(24:1(15Z)/18:1(11Z)); PC(24:1(15Z)/18:1(9Z)); PC(24:1(15Z)/18:2(9Z,12Z)); PC(24:1(15Z)/18:3(6Z,9Z,12Z)); PC(24:1(15Z)/18:3(9Z,12Z,15Z)); PC(24:1(15Z)/18:4(6Z,9Z,12Z,15Z)); PC(24:1(15Z)/20:0); PC(24:1(15Z)/20:1(11Z)); PC(24:1(15Z)/20:2(11Z,14Z)); PC(24:1(15Z)/20:3(5Z,8Z,11Z)); PC(24:1(15Z)/20:3(8Z,11Z,14Z)); PC(24:1(15Z)/20:4(5Z,8Z,11Z,14Z)); PC(24:1(15Z)/20:4(8Z,11Z,14Z,17Z)); PC(24:1(15Z)/20:5(5Z,8Z,11Z,14Z,17Z)); PC(24:1(15Z)/22:0); PC(24:1(15Z)/22:1(13Z)); PC(24:1(15Z)/22:2(13Z,16Z)); PC(24:1(15Z)/22:4(7Z,10Z,13Z,16Z)); PC(24:1(15Z)/22:5(4Z,7Z,10Z,13Z,16Z)); PC(24:1(15Z)/22:5(7Z,10Z,13Z,16Z,19Z)); PC(24:1(15Z)/22:6(4Z,7Z,10Z,13Z,16Z,19Z)); PC(24:1(15Z)/24:0); PC(24:1(15Z)/24:1(15Z)); PC(24:1(15Z)/P-16:0); PC(24:1(15Z)/P-18:0); PC(24:1(15Z)/P-18:1(11Z)); PC(24:1(15Z)/P-18:1(9Z)); LysoPC(14:0/0:0); LysoPC(14:1(9Z)/0:0); LysoPC(15:0/0:0); LysoPC(16:0/0:0); LysoPC(16:1(9Z)/0:0); LysoPC(18:0/0:0); LysoPC(18:1(11Z)/0:0); LysoPC(18:2(9Z,12Z)/0:0); LysoPC(18:3(6Z,9Z,12Z)/0:0); LysoPC(18:3(9Z,12Z,15Z)/0:0); LysoPC(18:4(6Z,9Z,12Z,15Z)/0:0); LysoPC(20:0/0:0); LysoPC(20:1(11Z)/0:0); LysoPC(20:2(11Z,14Z)/0:0); LysoPC(20:3(5Z,8Z,11Z)/0:0); LysoPC(20:3(8Z,11Z,14Z)/0:0); LysoPC(20:4(5Z,8Z,11Z,14Z)/0:0); LysoPC(20:4(8Z,11Z,14Z,17Z)/0:0); LysoPC(20:5(5Z,8Z,11Z,14Z,17Z)/0:0); LysoPC(22:0/0:0); LysoPC(22:1(13Z)/0:0); LysoPC(22:2(13Z,16Z)/0:0); LysoPC(22:4(7Z,10Z,13Z,16Z)/0:0); LysoPC(22:5(4Z,7Z,10Z,13Z,16Z)/0:0); LysoPC(22:5(7Z,10Z,13Z,16Z,19Z)/0:0); LysoPC(22:6(4Z,7Z,10Z,13Z,16Z,19Z)/0:0); LysoPC(24:0/0:0); LysoPC(24:1(15Z)/0:0); LysoPC(P-16:0/0:0); LysoPC(P-18:1(9Z)/0:0); Palmitic acid; sn-glycero-3-Phosphoethanolamine; Lysophosphatidylcholine; lysophosphatidylinositol; PC(14:0/18:1(12Z)-2OH(9,10)); PC(14:0/18:1(12Z)-O(9S,10R)); PC(14:0/18:1(9Z)-O(12,13)); PC(14:0/18:2(10E,12Z)+=O(9)); PC(14:0/18:2(9Z,11E)+=O(13)); PC(14:0/18:3(10,12,15)-OH(9)); PC(14:0/18:3(9,11,15)-OH(13)); PC(14:0/20:3(5Z,11Z,14Z)-O(8,9)); PC(14:0/20:3(5Z,8Z,11Z)-O(14R,15S)); PC(14:0/20:3(5Z,8Z,14Z)-O(11S,12R)); PC(14:0/20:3(6,8,11)-OH(5)); PC(14:0/20:3(8Z,11Z,14Z)-2OH(5,6)); PC(14:0/20:3(8Z,11Z,14Z)-O(5,6)); PC(14:0/20:4(5E,8Z,12Z,14Z)-OH(11R)); PC(14:0/20:4(5Z,7E,11Z,14Z)-OH(9)); PC(14:0/20:4(5Z,8Z,10E,14Z)-OH(12S)); PC(14:0/20:4(5Z,8Z,11Z,13E)+=O(15)); PC(14:0/20:4(5Z,8Z,11Z,13E)-OH(15S)); PC(14:0/20:4(5Z,8Z,11Z,14Z)-OH(16R)); PC(14:0/20:4(5Z,8Z,11Z,14Z)-OH(17)); PC(14:0/20:4(5Z,8Z,11Z,14Z)-OH(18R)); PC(14:0/20:4(5Z,8Z,11Z,14Z)-OH(19S)); PC(14:0/20:4(5Z,8Z,11Z,14Z)-OH(20)); PC(14:0/20:4(6E,8Z,11Z,13E)-2OH(5S,15S)); PC(14:0/20:4(6E,8Z,11Z,14Z)+=O(5)); PC(14:0/20:4(6E,8Z,11Z,14Z)-OH(5S)); PC(14:0/20:4(6Z,8E,10E,14Z)-2OH(5S,12R)); PC(14:0/20:4(7E,9E,11Z,13E)-3OH(5S,6R,15S)); PC(14:0/20:4(8Z,11Z,14Z,17Z)-2OH(5S,6R)); PC(14:0/20:5(5Z,8Z,10E,14Z,17Z)-OH(12)); PC(14:0/20:5(5Z,8Z,11Z,14Z,16E)-OH(18)); PC(14:0/20:5(5Z,8Z,11Z,14Z,16E)-OH(18R)); PC(14:0/20:5(6E,8Z,11Z,14Z,17Z)-OH(5)); PC(14:0/20:5(7Z,9Z,11E,13E,17Z)-3OH(5,6,15)); PC(14:0/22:5(4Z,7Z,10Z,13Z,19Z)-O(16,17)); PC(14:0/22:6(4Z,7Z,10Z,12E,16Z,19Z)-OH(14)); PC(14:0/22:6(4Z,7Z,10Z,13E,15E,19Z)-OH(17)); PC(14:0/22:6(4Z,7Z,11E,13Z,15E,19Z)-2OH(10S,17)); PC(14:0/22:6(4Z,8Z,10Z,13Z,16Z,19Z)-OH(7)); PC(14:0/22:6(5Z,7Z,10Z,13Z,16Z,19Z)-OH(4)); PC(14:0/22:6(5Z,8E,10Z,13Z,15E,19Z)-2OH(7S, 17S)); PC(14:0/5-iso PGF2VI); PC(14:0/6 keto-PGF1alpha); PC(14:0/LTE4); PC(14:0/PGD1); PC(14:0/PGD2); PC(14:0/PGE1); PC(14:0/PGE2); PC(14:0/PGF1alpha); PC(14:0/PGF2alpha); PC(14:0/PGJ2); PC(14:0/TXB2); PC(14:1(9Z)/18:1(12Z)-2OH(9,10)); PC(14:1(9Z)/18:1(12Z)-O(9S,10R)); PC(14:1(9Z)/18:1(9Z)-O(12,13)); PC(14:1(9Z)/18:2(10E,12Z)+=O(9)); PC(14:1(9Z)/18:2(9Z,11E)+=O(13)); PC(14:1(9Z)/18:3(10,12,15)-OH(9)); PC(14:1(9Z)/18:3(9,11,15)-OH(13)); PC(14:1(9Z)/20:3(5Z,11Z,14Z)-O(8,9)); PC(14:1(9Z)/20:3(5Z,8Z,11Z)-O(14R,15S)); PC(14:1(9Z)/20:3(5Z,8Z,14Z)-O(11S,12R)); PC(14:1(9Z)/20:3(6,8,11)-OH(5)); PC(14:1(9Z)/20:3(8Z,11Z,14Z)-2OH(5,6)); PC(14:1(9Z)/20:3(8Z,11Z,14Z)-O(5,6)); PC(14:1(9Z)/20:4(5E,8Z,12Z,14Z)-OH(11R)); PC(14:1(9Z)/20:4(5Z,7E,11Z,14Z)-OH(9)); PC(14:1(9Z)/20:4(5Z,8Z,10E,14Z)-OH(12S)); PC(14:1(9Z)/20:4(5Z,8Z,11Z,13E)+=O(15)); PC(14:1(9Z)/20:4(5Z,8Z,11Z,13E)-OH(15S)); PC(14:1(9Z)/20:4(5Z,8Z,11Z,14Z)-OH(16R)); PC(14:1(9Z)/20:4(5Z,8Z,11Z,14Z)-OH(17)); PC(14:1(9Z)/20:4(5Z,8Z,11Z,14Z)-OH(18R)); PC(14:1(9Z)/20:4(5Z,8Z,11Z,14Z)-OH(19S)); PC(14:1(9Z)/20:4(5Z,8Z,11Z,14Z)-OH(20)); PC(14:1(9Z)/20:4(6E,8Z,11Z,13E)-2OH(5S,15S)); PC(14:1(9Z)/20:4(6E,8Z,11Z,14Z)+=O(5)); PC(14:1(9Z)/20:4(6E,8Z,11Z,14Z)-OH(5S)); PC(14:1(9Z)/20:4(6Z,8E,10E,14Z)-2OH(5S,12R)); PC(14:1(9Z)/20:4(7E,9E,11Z,13E)-3OH(5S,6R,15S)); PC(14:1(9Z)/20:4(8Z,11Z,14Z,17Z)-2OH(5S,6R)); PC(14:1(9Z)/20:5(5Z,8Z,10E,14Z,17Z)-OH(12)); PC(14:1(9Z)/20:5(5Z,8Z,11Z,14Z,16E)-OH(18)); PC(14:1(9Z)/20:5(5Z,8Z,11Z,14Z,16E)-OH(18R)); PC(14:1(9Z)/20:5(6E,8Z,11Z,14Z,17Z)-OH(5)); PC(14:1(9Z)/20:5(7Z,9Z,11E,13E,17Z)-3OH(5,6,15)); PC(14:1(9Z)/22:5(4Z,7Z,10Z,13Z,19Z)-O(16,17)); PC(14:1(9Z)/22:6(4Z,7Z,10Z,12E,16Z,19Z)-OH(14)); PC(14:1(9Z)/22:6(4Z,7Z,10Z,13E,15E,19Z)-OH(17)); PC(14:1(9Z)/22:6(4Z,7Z,11E,13Z,15E,19Z)-2OH(10S,17)); PC(14:1(9Z)/22:6(4Z,8Z,10Z,13Z,16Z,19Z)-OH(7)); PC(14:1(9Z)/22:6(5Z,7Z,10Z,13Z,16Z,19Z)-OH(4)); PC(14:1(9Z)/22:6(5Z,8E,10Z,13Z,15E,19Z)-2OH(7S, 17S)); PC(14:1(9Z)/5-iso PGF2VI); PC(14:1(9Z)/6 keto-PGF1alpha); PC(14:1(9Z)/LTE4); PC(14:1(9Z)/PGD1); PC(14:1(9Z)/PGD2); PC(14:1(9Z)/PGE1); PC(14:1(9Z)/PGE2); PC(14:1(9Z)/PGF1alpha); PC(14:1(9Z)/PGF2alpha); PC(14:1(9Z)/PGJ2); PC(14:1(9Z)/TXB2); PC(15:0/18:1(12Z)-2OH(9,10)); PC(15:0/18:1(12Z)-O(9S,10R)); PC(15:0/18:1(9Z)-O(12,13)); PC(15:0/18:2(10E,12Z)+=O(9)); PC(15:0/18:2(9Z,11E)+=O(13)); PC(15:0/18:3(10,12,15)-OH(9)); PC(15:0/18:3(9,11,15)-OH(13)); PC(15:0/20:3(5Z,11Z,14Z)-O(8,9)); PC(15:0/20:3(5Z,8Z,11Z)-O(14R,15S)); PC(15:0/20:3(5Z,8Z,14Z)-O(11S,12R)); PC(15:0/20:3(6,8,11)-OH(5)); PC(15:0/20:3(8Z,11Z,14Z)-2OH(5,6)); PC(15:0/20:3(8Z,11Z,14Z)-O(5,6)); PC(15:0/20:4(5E,8Z,12Z,14Z)-OH(11R)); PC(15:0/20:4(5Z,7E,11Z,14Z)-OH(9)); PC(15:0/20:4(5Z,8Z,10E,14Z)-OH(12S)); PC(15:0/20:4(5Z,8Z,11Z,13E)+=O(15)); PC(15:0/20:4(5Z,8Z,11Z,13E)-OH(15S)); PC(15:0/20:4(5Z,8Z,11Z,14Z)-OH(16R)); PC(15:0/20:4(5Z,8Z,11Z,14Z)-OH(17)); PC(15:0/20:4(5Z,8Z,11Z,14Z)-OH(18R)); PC(15:0/20:4(5Z,8Z,11Z,14Z)-OH(19S)); PC(15:0/20:4(5Z,8Z,11Z,14Z)-OH(20)); PC(15:0/20:4(6E,8Z,11Z,13E)-2OH(5S,15S)); PC(15:0/20:4(6E,8Z,11Z,14Z)+=O(5)); PC(15:0/20:4(6E,8Z,11Z,14Z)-OH(5S)); PC(15:0/20:4(6Z,8E,10E,14Z)-2OH(5S,12R)); PC(15:0/20:4(7E,9E,11Z,13E)-3OH(5S,6R,15S)); PC(15:0/20:4(8Z,11Z,14Z,17Z)-2OH(5S,6R)); PC(15:0/20:5(5Z,8Z,10E,14Z,17Z)-OH(12)); PC(15:0/20:5(5Z,8Z,11Z,14Z,16E)-OH(18)); PC(15:0/20:5(5Z,8Z,11Z,14Z,16E)-OH(18R)); PC(15:0/20:5(6E,8Z,11Z,14Z,17Z)-OH(5)); PC(15:0/20:5(7Z,9Z,11E,13E,17Z)-3OH(5,6,15)); PC(15:0/22:5(4Z,7Z,10Z,13Z,19Z)-O(16,17)); PC(15:0/22:6(4Z,7Z,10Z,12E,16Z,19Z)-OH(14)); PC(15:0/22:6(4Z,7Z,10Z,13E,15E,19Z)-OH(17)); PC(15:0/22:6(4Z,7Z,11E,13Z,15E,19Z)-2OH(10S,17)); PC(15:0/22:6(4Z,8Z,10Z,13Z,16Z,19Z)-OH(7)); PC(15:0/22:6(5Z,7Z,10Z,13Z,16Z,19Z)-OH(4)); PC(15:0/22:6(5Z,8E,10Z,13Z,15E,19Z)-2OH(7S, 17S)); PC(15:0/5-iso PGF2VI); PC(15:0/6 keto-PGF1alpha); PC(15:0/LTE4); PC(15:0/PGD1); PC(15:0/PGD2); PC(15:0/PGE1); PC(15:0/PGE2); PC(15:0/PGF1alpha); PC(15:0/PGF2alpha); PC(15:0/PGJ2); PC(15:0/TXB2); PC(16:0/18:1(12Z)-2OH(9,10)); PC(16:0/18:1(12Z)-O(9S,10R)); PC(16:0/18:1(9Z)-O(12,13)); PC(16:0/18:2(10E,12Z)+=O(9)); PC(16:0/18:2(9Z,11E)+=O(13)); PC(16:0/18:3(10,12,15)-OH(9)); PC(16:0/18:3(9,11,15)-OH(13)); PC(16:0/19:0); PC(16:0/20:3(5Z,11Z,14Z)-O(8,9)); PC(16:0/20:3(5Z,8Z,11Z)-O(14R,15S)); PC(16:0/20:3(5Z,8Z,14Z)-O(11S,12R)); PC(16:0/20:3(6,8,11)-OH(5)); PC(16:0/20:3(8Z,11Z,14Z)-2OH(5,6)); PC(16:0/20:3(8Z,11Z,14Z)-O(5,6)); PC(16:0/20:4(5E,8Z,12Z,14Z)-OH(11R)); PC(16:0/20:4(5Z,7E,11Z,14Z)-OH(9)); PC(16:0/20:4(5Z,8Z,10E,14Z)-OH(12S)); PC(16:0/20:4(5Z,8Z,11Z,13E)+=O(15)); PC(16:0/20:4(5Z,8Z,11Z,13E)-OH(15S)); PC(16:0/20:4(5Z,8Z,11Z,14Z)-OH(16R)); PC(16:0/20:4(5Z,8Z,11Z,14Z)-OH(17)); PC(16:0/20:4(5Z,8Z,11Z,14Z)-OH(18R)); PC(16:0/20:4(5Z,8Z,11Z,14Z)-OH(19S)); PC(16:0/20:4(5Z,8Z,11Z,14Z)-OH(20)); PC(16:0/20:4(6E,8Z,11Z,13E)-2OH(5S,15S)); PC(16:0/20:4(6E,8Z,11Z,14Z)+=O(5)); PC(16:0/20:4(6E,8Z,11Z,14Z)-OH(5S)); PC(16:0/20:4(6Z,8E,10E,14Z)-2OH(5S,12R)); PC(16:0/20:4(7E,9E,11Z,13E)-3OH(5S,6R,15S)); PC(16:0/20:4(8Z,11Z,14Z,17Z)-2OH(5S,6R)); PC(16:0/20:5(5Z,8Z,10E,14Z,17Z)-OH(12)); PC(16:0/20:5(5Z,8Z,11Z,14Z,16E)-OH(18)); PC(16:0/20:5(5Z,8Z,11Z,14Z,16E)-OH(18R)); PC(16:0/20:5(6E,8Z,11Z,14Z,17Z)-OH(5)); PC(16:0/20:5(7Z,9Z,11E,13E,17Z)-3OH(5,6,15)); PC(16:0/22:5(4Z,7Z,10Z,13Z,19Z)-O(16,17)); PC(16:0/22:6(4Z,7Z,10Z,12E,16Z,19Z)-OH(14)); PC(16:0/22:6(4Z,7Z,10Z,13E,15E,19Z)-OH(17)); PC(16:0/22:6(4Z,7Z,11E,13Z,15E,19Z)-2OH(10S,17)); PC(16:0/22:6(4Z,8Z,10Z,13Z,16Z,19Z)-OH(7)); PC(16:0/22:6(5Z,7Z,10Z,13Z,16Z,19Z)-OH(4)); PC(16:0/22:6(5Z,8E,10Z,13Z,15E,19Z)-2OH(7S, 17S)); PC(16:0/5-iso PGF2VI); PC(16:0/6 keto-PGF1alpha); PC(16:0/LTE4); PC(16:0/PGD1); PC(16:0/PGD2); PC(16:0/PGE1); PC(16:0/PGE2); PC(16:0/PGF1alpha); PC(16:0/PGF2alpha); PC(16:0/PGJ2); PC(16:0/TXB2); PC(16:0p/22:6); PC(16:1(9E)/0:0); PC(16:1(9Z)/17:0); PC(16:1(9Z)/18:1(12Z)-2OH(9,10)); PC(16:1(9Z)/18:1(12Z)-O(9S,10R)); PC(16:1(9Z)/18:1(9Z)-O(12,13)); PC(16:1(9Z)/18:2(10E,12Z)+=O(9)); PC(16:1(9Z)/18:2(9Z,11E)+=O(13)); PC(16:1(9Z)/18:3(10,12,15)-OH(9)); PC(16:1(9Z)/18:3(9,11,15)-OH(13)); PC(16:1(9Z)/20:3(5Z,11Z,14Z)-O(8,9)); PC(16:1(9Z)/20:3(5Z,8Z,11Z)-O(14R,15S)); PC(16:1(9Z)/20:3(5Z,8Z,14Z)-O(11S,12R)); PC(16:1(9Z)/20:3(6,8,11)-OH(5)); PC(16:1(9Z)/20:3(8Z,11Z,14Z)-2OH(5,6)); PC(16:1(9Z)/20:3(8Z,11Z,14Z)-O(5,6)); PC(16:1(9Z)/20:4(5E,8Z,12Z,14Z)-OH(11R)); PC(16:1(9Z)/20:4(5Z,7E,11Z,14Z)-OH(9)); PC(16:1(9Z)/20:4(5Z,8Z,10E,14Z)-OH(12S)); PC(16:1(9Z)/20:4(5Z,8Z,11Z,13E)+=O(15)); PC(16:1(9Z)/20:4(5Z,8Z,11Z,13E)-OH(15S)); PC(16:1(9Z)/20:4(5Z,8Z,11Z,14Z)-OH(16R)); PC(16:1(9Z)/20:4(5Z,8Z,11Z,14Z)-OH(17)); PC(16:1(9Z)/20:4(5Z,8Z,11Z,14Z)-OH(18R)); PC(16:1(9Z)/20:4(5Z,8Z,11Z,14Z)-OH(19S)); PC(16:1(9Z)/20:4(5Z,8Z,11Z,14Z)-OH(20)); PC(16:1(9Z)/20:4(6E,8Z,11Z,13E)-2OH(5S,15S)); PC(16:1(9Z)/20:4(6E,8Z,11Z,14Z)+=O(5)); PC(16:1(9Z)/20:4(6E,8Z,11Z,14Z)-OH(5S)); PC(16:1(9Z)/20:4(6Z,8E,10E,14Z)-2OH(5S,12R)); PC(16:1(9Z)/20:4(7E,9E,11Z,13E)-3OH(5S,6R,15S)); PC(16:1(9Z)/20:4(8Z,11Z,14Z,17Z)-2OH(5S,6R)); PC(16:1(9Z)/20:5(5Z,8Z,10E,14Z,17Z)-OH(12)); PC(16:1(9Z)/20:5(5Z,8Z,11Z,14Z,16E)-OH(18)); PC(16:1(9Z)/20:5(5Z,8Z,11Z,14Z,16E)-OH(18R)); PC(16:1(9Z)/20:5(6E,8Z,11Z,14Z,17Z)-OH(5)); PC(16:1(9Z)/20:5(7Z,9Z,11E,13E,17Z)-3OH(5,6,15)); PC(16:1(9Z)/22:5(4Z,7Z,10Z,13Z,19Z)-O(16,17)); PC(16:1(9Z)/22:6(4Z,7Z,10Z,12E,16Z,19Z)-OH(14)); PC(16:1(9Z)/22:6(4Z,7Z,10Z,13E,15E,19Z)-OH(17)); PC(16:1(9Z)/22:6(4Z,7Z,11E,13Z,15E,19Z)-2OH(10S,17)); PC(16:1(9Z)/22:6(4Z,8Z,10Z,13Z,16Z,19Z)-OH(7)); PC(16:1(9Z)/22:6(5Z,7Z,10Z,13Z,16Z,19Z)-OH(4)); PC(16:1(9Z)/22:6(5Z,8E,10Z,13Z,15E,19Z)-2OH(7S, 17S)); PC(16:1(9Z)/5-iso PGF2VI); PC(16:1(9Z)/6 keto-PGF1alpha); PC(16:1(9Z)/LTE4); PC(16:1(9Z)/PGD1); PC(16:1(9Z)/PGD2); PC(16:1(9Z)/PGE1); PC(16:1(9Z)/PGE2); PC(16:1(9Z)/PGF1alpha); PC(16:1(9Z)/PGF2alpha); PC(16:1(9Z)/PGJ2); PC(16:1(9Z)/TXB2); PC(17:0/18:1(12Z)-2OH(9,10)); PC(17:0/18:1(12Z)-O(9S,10R)); PC(17:0/18:1(9Z)-O(12,13)); PC(17:0/18:2(10E,12Z)+=O(9)); PC(17:0/18:2(9Z,11E)+=O(13)); PC(17:0/18:3(10,12,15)-OH(9)); PC(17:0/18:3(9,11,15)-OH(13)); PC(17:0/20:3(5Z,11Z,14Z)-O(8,9)); PC(17:0/20:3(5Z,8Z,11Z)-O(14R,15S)); PC(17:0/20:3(5Z,8Z,14Z)-O(11S,12R)); PC(17:0/20:3(6,8,11)-OH(5)); PC(17:0/20:3(8Z,11Z,14Z)-2OH(5,6)); PC(17:0/20:3(8Z,11Z,14Z)-O(5,6)); PC(17:0/20:4(5E,8Z,12Z,14Z)-OH(11R)); PC(17:0/20:4(5Z,7E,11Z,14Z)-OH(9)); PC(17:0/20:4(5Z,8Z,10E,14Z)-OH(12S)); PC(17:0/20:4(5Z,8Z,11Z,13E)+=O(15)); PC(17:0/20:4(5Z,8Z,11Z,13E)-OH(15S)); PC(17:0/20:4(5Z,8Z,11Z,14Z)-OH(16R)); PC(17:0/20:4(5Z,8Z,11Z,14Z)-OH(17)); PC(17:0/20:4(5Z,8Z,11Z,14Z)-OH(18R)); PC(17:0/20:4(5Z,8Z,11Z,14Z)-OH(19S)); PC(17:0/20:4(5Z,8Z,11Z,14Z)-OH(20)); PC(17:0/20:4(6E,8Z,11Z,13E)-2OH(5S,15S)); PC(17:0/20:4(6E,8Z,11Z,14Z)+=O(5)); PC(17:0/20:4(6E,8Z,11Z,14Z)-OH(5S)); PC(17:0/20:4(6Z,8E,10E,14Z)-2OH(5S,12R)); PC(17:0/20:4(7E,9E,11Z,13E)-3OH(5S,6R,15S)); PC(17:0/20:4(8Z,11Z,14Z,17Z)-2OH(5S,6R)); PC(17:0/20:5(5Z,8Z,10E,14Z,17Z)-OH(12)); PC(17:0/20:5(5Z,8Z,11Z,14Z,16E)-OH(18)); PC(17:0/20:5(5Z,8Z,11Z,14Z,16E)-OH(18R)); PC(17:0/20:5(6E,8Z,11Z,14Z,17Z)-OH(5)); PC(17:0/20:5(7Z,9Z,11E,13E,17Z)-3OH(5,6,15)); PC(17:0/22:5(4Z,7Z,10Z,13Z,19Z)-O(16,17)); PC(17:0/22:6(4Z,7Z,10Z,12E,16Z,19Z)-OH(14)); PC(17:0/22:6(4Z,7Z,10Z,13E,15E,19Z)-OH(17)); PC(17:0/22:6(4Z,7Z,10Z,13Z,16Z,19Z)); PC(17:0/22:6(4Z,7Z,11E,13Z,15E,19Z)-2OH(10S,17)); PC(17:0/22:6(4Z,8Z,10Z,13Z,16Z,19Z)-OH(7)); PC(17:0/22:6(5Z,7Z,10Z,13Z,16Z,19Z)-OH(4)); PC(17:0/22:6(5Z,8E,10Z,13Z,15E,19Z)-2OH(7S, 17S)); PC(17:0/5-iso PGF2VI); PC(17:0/6 keto-PGF1alpha); PC(17:0/LTE4); PC(17:0/PGD1); PC(17:0/PGD2); PC(17:0/PGE1); PC(17:0/PGE2); PC(17:0/PGF1alpha); PC(17:0/PGF2alpha); PC(17:0/PGJ2); PC(17:0/TXB2); PC(17:2(9Z,12Z)/0:0); PC(17:2(9Z,12Z)/22:4(7Z,10Z,13Z,16Z)); PC(18:0/18:1(12Z)-2OH(9,10)); PC(18:0/18:1(12Z)-O(9S,10R)); PC(18:0/18:1(9Z)-O(12,13)); PC(18:0/18:2(10E,12Z)+=O(9)); PC(18:0/18:2(9Z,11E)+=O(13)); PC(18:0/18:3(10,12,15)-OH(9)); PC(18:0/18:3(9,11,15)-OH(13)); PC(18:0/20:3(5Z,11Z,14Z)-O(8,9)); PC(18:0/20:3(5Z,8Z,11Z)-O(14R,15S)); PC(18:0/20:3(5Z,8Z,14Z)-O(11S,12R)); PC(18:0/20:3(6,8,11)-OH(5)); PC(18:0/20:3(8Z,11Z,14Z)-2OH(5,6)); PC(18:0/20:3(8Z,11Z,14Z)-O(5,6)); PC(18:0/20:4(5E,8Z,12Z,14Z)-OH(11R)); PC(18:0/20:4(5Z,7E,11Z,14Z)-OH(9)); PC(18:0/20:4(5Z,8Z,10E,14Z)-OH(12S)); PC(18:0/20:4(5Z,8Z,11Z,13E)+=O(15)); PC(18:0/20:4(5Z,8Z,11Z,13E)-OH(15S)); PC(18:0/20:4(5Z,8Z,11Z,14Z)-OH(16R)); PC(18:0/20:4(5Z,8Z,11Z,14Z)-OH(17)); PC(18:0/20:4(5Z,8Z,11Z,14Z)-OH(18R)); PC(18:0/20:4(5Z,8Z,11Z,14Z)-OH(19S)); PC(18:0/20:4(5Z,8Z,11Z,14Z)-OH(20)); PC(18:0/20:4(6E,8Z,11Z,13E)-2OH(5S,15S)); PC(18:0/20:4(6E,8Z,11Z,14Z)+=O(5)); PC(18:0/20:4(6E,8Z,11Z,14Z)-OH(5S)); PC(18:0/20:4(6Z,8E,10E,14Z)-2OH(5S,12R)); PC(18:0/20:4(7E,9E,11Z,13E)-3OH(5S,6R,15S)); PC(18:0/20:4(8Z,11Z,14Z,17Z)-2OH(5S,6R)); PC(18:0/20:5(5Z,8Z,10E,14Z,17Z)-OH(12)); PC(18:0/20:5(5Z,8Z,11Z,14Z,16E)-OH(18)); PC(18:0/20:5(5Z,8Z,11Z,14Z,16E)-OH(18R)); PC(18:0/20:5(6E,8Z,11Z,14Z,17Z)-OH(5)); PC(18:0/20:5(7Z,9Z,11E,13E,17Z)-3OH(5,6,15)); PC(18:0/22:5(4Z,7Z,10Z,13Z,19Z)-O(16,17)); PC(18:0/22:6(4Z,7Z,10Z,12E,16Z,19Z)-OH(14)); PC(18:0/22:6(4Z,7Z,10Z,13E,15E,19Z)-OH(17)); PC(18:0/22:6(4Z,7Z,11E,13Z,15E,19Z)-2OH(10S,17)); PC(18:0/22:6(4Z,8Z,10Z,13Z,16Z,19Z)-OH(7)); PC(18:0/22:6(5Z,7Z,10Z,13Z,16Z,19Z)-OH(4)); PC(18:0/22:6(5Z,8E,10Z,13Z,15E,19Z)-2OH(7S, 17S)); PC(18:0/5-iso PGF2VI); PC(18:0/6 keto-PGF1alpha); PC(18:0/LTE4); PC(18:0/PGD1); PC(18:0/PGD2); PC(18:0/PGE1); PC(18:0/PGE2); PC(18:0/PGF1alpha); PC(18:0/PGF2alpha); PC(18:0/PGJ2); PC(18:0/TXB2); PC(18:1(11Z)/18:1(12Z)-2OH(9,10)); PC(18:1(11Z)/18:1(12Z)-O(9S,10R)); PC(18:1(11Z)/18:1(9Z)-O(12,13)); PC(18:1(11Z)/18:2(10E,12Z)+=O(9)); PC(18:1(11Z)/18:2(9Z,11E)+=O(13)); PC(18:1(11Z)/18:3(10,12,15)-OH(9)); PC(18:1(11Z)/18:3(9,11,15)-OH(13)); PC(18:1(11Z)/20:3(5Z,11Z,14Z)-O(8,9)); PC(18:1(11Z)/20:3(5Z,8Z,11Z)-O(14R,15S)); PC(18:1(11Z)/20:3(5Z,8Z,14Z)-O(11S,12R)); PC(18:1(11Z)/20:3(6,8,11)-OH(5)); PC(18:1(11Z)/20:3(8Z,11Z,14Z)-2OH(5,6)); PC(18:1(11Z)/20:3(8Z,11Z,14Z)-O(5,6)); PC(18:1(11Z)/20:4(5E,8Z,12Z,14Z)-OH(11R)); PC(18:1(11Z)/20:4(5Z,7E,11Z,14Z)-OH(9)); PC(18:1(11Z)/20:4(5Z,8Z,10E,14Z)-OH(12S)); PC(18:1(11Z)/20:4(5Z,8Z,11Z,13E)+=O(15)); PC(18:1(11Z)/20:4(5Z,8Z,11Z,13E)-OH(15S)); PC(18:1(11Z)/20:4(5Z,8Z,11Z,14Z)-OH(16R)); PC(18:1(11Z)/20:4(5Z,8Z,11Z,14Z)-OH(17)); PC(18:1(11Z)/20:4(5Z,8Z,11Z,14Z)-OH(18R)); PC(18:1(11Z)/20:4(5Z,8Z,11Z,14Z)-OH(19S)); PC(18:1(11Z)/20:4(5Z,8Z,11Z,14Z)-OH(20)); PC(18:1(11Z)/20:4(6E,8Z,11Z,13E)-2OH(5S,15S)); PC(18:1(11Z)/20:4(6E,8Z,11Z,14Z)+=O(5)); PC(18:1(11Z)/20:4(6E,8Z,11Z,14Z)-OH(5S)); PC(18:1(11Z)/20:4(6Z,8E,10E,14Z)-2OH(5S,12R)); PC(18:1(11Z)/20:4(7E,9E,11Z,13E)-3OH(5S,6R,15S)); PC(18:1(11Z)/20:4(8Z,11Z,14Z,17Z)-2OH(5S,6R)); PC(18:1(11Z)/20:5(5Z,8Z,10E,14Z,17Z)-OH(12)); PC(18:1(11Z)/20:5(5Z,8Z,11Z,14Z,16E)-OH(18)); PC(18:1(11Z)/20:5(5Z,8Z,11Z,14Z,16E)-OH(18R)); PC(18:1(11Z)/20:5(6E,8Z,11Z,14Z,17Z)-OH(5)); PC(18:1(11Z)/20:5(7Z,9Z,11E,13E,17Z)-3OH(5,6,15)); PC(18:1(11Z)/22:5(4Z,7Z,10Z,13Z,19Z)-O(16,17)); PC(18:1(11Z)/22:6(4Z,7Z,10Z,12E,16Z,19Z)-OH(14)); PC(18:1(11Z)/22:6(4Z,7Z,10Z,13E,15E,19Z)-OH(17)); PC(18:1(11Z)/22:6(4Z,7Z,11E,13Z,15E,19Z)-2OH(10S,17)); PC(18:1(11Z)/22:6(4Z,8Z,10Z,13Z,16Z,19Z)-OH(7)); PC(18:1(11Z)/22:6(5Z,7Z,10Z,13Z,16Z,19Z)-OH(4)); PC(18:1(11Z)/22:6(5Z,8E,10Z,13Z,15E,19Z)-2OH(7S, 17S)); PC(18:1(11Z)/5-iso PGF2VI); PC(18:1(11Z)/6 keto-PGF1alpha); PC(18:1(11Z)/LTE4); PC(18:1(11Z)/PGD1); PC(18:1(11Z)/PGD2); PC(18:1(11Z)/PGE1); PC(18:1(11Z)/PGE2); PC(18:1(11Z)/PGF1alpha); PC(18:1(11Z)/PGF2alpha); PC(18:1(11Z)/PGJ2); PC(18:1(11Z)/TXB2); PC(18:1(12Z)-2OH(9,10)/14:0); PC(18:1(12Z)-2OH(9,10)/14:1(9Z)); PC(18:1(12Z)-2OH(9,10)/15:0); PC(18:1(12Z)-2OH(9,10)/16:0); PC(18:1(12Z)-2OH(9,10)/16:1(9Z)); PC(18:1(12Z)-2OH(9,10)/17:0); PC(18:1(12Z)-2OH(9,10)/18:0); PC(18:1(12Z)-2OH(9,10)/18:1(11Z)); PC(18:1(12Z)-2OH(9,10)/18:1(9Z)); PC(18:1(12Z)-2OH(9,10)/18:2(9Z,12Z)); PC(18:1(12Z)-2OH(9,10)/18:3(6Z,9Z,12Z)); PC(18:1(12Z)-2OH(9,10)/18:3(9Z,12Z,15Z)); PC(18:1(12Z)-2OH(9,10)/18:4(6Z,9Z,12Z,15Z)); PC(18:1(12Z)-2OH(9,10)/20:0); PC(18:1(12Z)-2OH(9,10)/20:1(11Z)); PC(18:1(12Z)-2OH(9,10)/20:2(11Z,14Z)); PC(18:1(12Z)-2OH(9,10)/20:3(5Z,8Z,11Z)); PC(18:1(12Z)-2OH(9,10)/20:3(8Z,11Z,14Z)); PC(18:1(12Z)-2OH(9,10)/20:4(5Z,8Z,11Z,14Z)); PC(18:1(12Z)-2OH(9,10)/20:4(8Z,11Z,14Z,17Z)); PC(18:1(12Z)-2OH(9,10)/20:5(5Z,8Z,11Z,14Z,17Z)); PC(18:1(12Z)-2OH(9,10)/22:0); PC(18:1(12Z)-2OH(9,10)/22:1(13Z)); PC(18:1(12Z)-2OH(9,10)/22:2(13Z,16Z))